Stanieria-Cyanosphaera (paromita98/RECONSTRUCTION-OF-GENOME-SCALE-METABOLIC-MODEL): UTP and CTP de novo biosynthesis
Organism: Stanieria cyanosphaera
17 reactions and 3 genes.

1. ATP:2'-deoxy-5-hydroxymethylcytidine-5'-diphosphate phosphotransferase (rxn00107_c0), EC 2.7.4.6
   ATP + 2'-Deoxy-5-hydroxymethylcytidine-5'-diphosphate <=> ADP + 2'-Deoxy-5-hydroxymethylcytidine-5'-triphosphate  (cytosol)

2. ATP:UDP phosphotransferase (rxn00117_c0), EC 2.7.4.6
   ATP + UDP <=> ADP + UTP  (cytosol)

3. UTP:ammonia ligase(ADP-forming) (rxn00410_c0), EC 6.3.4.2
   NH3 + ATP + UTP => Phosphate + 2 H+ + ADP + CTP  (cytosol)
   Genes: NC_019748_1_4465738_4464152

4. ATP:CDP phosphotransferase (rxn00409_c0), EC 2.7.4.6
   ATP + CDP <=> ADP + CTP  (cytosol)

5. UTP:L-glutamine amido-ligase (ADP-forming) (rxn00412_c0), EC 6.3.4.2
   H2O + ATP + L-Glutamine + UTP => Phosphate + 2 H+ + ADP + L-Glutamate + CTP  (cytosol)
   Genes: NC_019748_1_4465738_4464152

6. ATP:UMP phosphotransferase (rxn00119_c0), EC 2.7.4.22, 2.7.4.14, 2.7.4.5
   H+ + ATP + UMP <=> ADP + UDP  (cytosol)
   Genes: NC_019748_1_4446403_4447098

7. ATP:GDP phosphotransferase (rxn00237_c0), EC 2.7.4.6
   ATP + GDP <=> ADP + GTP  (cytosol)

8. ATP:nucleoside-diphosphate phosphotransferase (rxn00238_c0), EC 2.7.4.6
   ATP + NDP <=> ADP + NTP  (cytosol)

9. ATP:CMP phosphotransferase (rxn00364_c0), EC 2.7.4.14, 2.7.4.25
   H+ + ATP + CMP => ADP + CDP  (cytosol)
   Genes: NC_019748_1_4052243_4050717 or NC_019748_1_4446403_4447098

10. ATP:IDP phosphotransferase (rxn00515_c0), EC 2.7.4.6
   ATP + IDP <=> ADP + ITP  (cytosol)

11. ATP:dADP phosphotransferase (rxn00839_c0), EC 2.7.4.6
   ATP + dADP <=> ADP + dATP  (cytosol)

12. ATP:dCMP phosphotransferase (rxn01219_c0), EC 2.7.4.14, 2.7.4.25
   H+ + ATP + dCMP <=> ADP + dCDP  (cytosol)
   Genes: NC_019748_1_4052243_4050717 or NC_019748_1_4446403_4447098

13. ATP:dCDP phosphotransferase (rxn01673_c0), EC 2.7.4.6
   ATP + dCDP <=> ADP + dCTP  (cytosol)

14. ATP:dGDP phosphotransferase (rxn01353_c0), EC 2.7.4.6
   ATP + dGDP <=> ADP + dGTP  (cytosol)

15. ATP:dTDP phosphotransferase (rxn01512_c0), EC 2.7.4.6
   ATP + dTDP <=> ADP + TTP  (cytosol)

16. ATP:dUDP phosphotransferase (rxn01678_c0), EC 2.7.4.6
   ATP + dUDP <=> ADP + dUTP  (cytosol)

17. ATP:dIDP phosphotransferase (rxn02517_c0), EC 2.7.4.6
   ATP + dIDP <=> ADP + dITP  (cytosol)

Genes: NC_019748_1_4446403_4447098, NC_019748_1_4052243_4050717, NC_019748_1_4465738_4464152